Organism: Homo sapiens
Category: Metabolic

## Summary
A triglyceride (TG, triacylglycerol, TAG, or triacylglyceride) is an ester derived from glycerol and three fatty acids. Triglycerides are the main constituents of body fat in humans and other animals, as well as vegetable fat. They are also present in the blood to enable the bidirectional transference of adipose fat and blood glucose from the liver, and are a major component of human skin oils. (Wikipedia) De novo biosynthesis of triglycerides is also known as the phosphatidic acid pathway, and it is mainly associated with the liver and adipose tissue. All membrane-localized enzymes are coloured dark green in the image. First, dihydroxyacetone phosphate (or glycerone phosphate) from glycolysis is used by the cytosolic enzyme glycerol-3-phosphate dehydrogenase [NAD(+)] to synthesize sn-glycerol 3-phosphate. Second, the mitochondrial outer membrane enzyme glycerol-3-phosphate acyltransferase esterifies an acyl-group to the sn-1 position of sn-glycerol 3-phosphate to form 1-acyl-sn-glycerol 3-phosphate (lysophosphatidic acid or LPA). The next three steps are localized to the endoplasmic reticulum membrane. The enzyme 1-acyl-sn-glycerol-3-phosphate acyltransferase converts LPA into phosphatidic acid (1,2-diacyl-sn-glycerol 3-phosphate) by esterifying an acyl-group to the sn-2 position of the glycerol backbone. Next, magnesium-dependent phosphatidate phosphatase catalyzes the conversion of phosphatidic acid into diacylglycerol. Last, the enzyme diacylglycerol O-acyltransferase synthesizes triacylglycerol from diacylglycerol and a fatty acyl-CoA.

## Reactions and transport
1. NADH + Dihydroxyacetone phosphate + Hydrogen Ion => NAD + Glycerol 3-phosphate; catalysed by Glycerol-3-phosphate dehydrogenase [NAD(+)], cytoplasmic (GPD1)
2. Isodocosanoyl-CoA + Glycerol 3-phosphate => Coenzyme A + LPA(i-22:0/0:0); catalysed by Glycerol-3-phosphate acyltransferase 1, mitochondrial (GPAM)
3. Anteisotridecanoyl-CoA + LPA(i-22:0/0:0) => Coenzyme A + PA(i-22:0/a-13:0); catalysed by 1-acyl-sn-glycerol-3-phosphate acyltransferase alpha (AGPAT1)
4. PA(i-22:0/a-13:0) + Water => DG(i-22:0/a-13:0/0:0) + Phosphate; catalysed by Phosphatidate phosphatase LPIN1 (LPIN1)
5. Anteisoheptadecanoyl-CoA + DG(i-22:0/a-13:0/0:0) => Coenzyme A + TG(i-22:0/a-13:0/a-17:0); catalysed by Diacylglycerol O-acyltransferase 1 (DGAT1)

## Linked pathways
Glycolysis via Dihydroxyacetone phosphate

## Proteins
Glycerol-3-phosphate acyltransferase 1, mitochondrial (GPAM, Q9HCL2); Glycerol-3-phosphate dehydrogenase [NAD(+)], cytoplasmic (GPD1, P21695); 1-acyl-sn-glycerol-3-phosphate acyltransferase alpha (AGPAT1, Q99943); Diacylglycerol O-acyltransferase 1 (DGAT1, O75907); Phosphatidate phosphatase LPIN1 (LPIN1, Q14693)

## Metabolites
Anteisoheptadecanoyl-CoA; Anteisotridecanoyl-CoA; Coenzyme A; DG(i-22:0/a-13:0/0:0); Dihydroxyacetone phosphate; Glycerol 3-phosphate; Hydrogen Ion; Isodocosanoyl-CoA; LPA(i-22:0/0:0); NAD; NADH; PA(i-22:0/a-13:0); Phosphate; TG(i-22:0/a-13:0/a-17:0); Water

## References
PMID 18238778, PMID 21873652, PMID 16214399, PMID 8944226, PMID 24549054, PMID 7772607, PMID 14702039, PMID 17974005

Pathway: De Novo Triacylglycerol Biosynthesis TG(i-22:0/a-13:0/a-17:0) (SMP0041971, PW042875)